Tryptophan metabolism in Corynebacterium pseudotuberculosis 31
Subsystem of Path2Models BMID000000142590, a genome-scale metabolic model of Corynebacterium pseudotuberculosis 31. It holds 2 reactions and 2 genes.
The model assigns no subsystems; reactions are grouped by the KEGG pathway of their KEGG reaction, so a group may be only a fragment of its pathway. Arrows are two-way because the pipeline did not curate directions.

reaction | equation | compartment | EC | gene rule | PMID
(S)-3-Hydroxybutanoyl-CoA hydro-lyase | H2O + crotonoyl-CoA(4-) <-> (S)-3-hydroxybutanoyl-CoA(4-) | intracellular | 4.2.1.-, 4.2.1.116, 4.2.1.17, 4.2.1.55 | Cp31_0617 | -
R02670 | 2 H(+) + 2 hydrogen peroxide + 2 superoxide + Cinnavalininate <-> 2 3-hydroxyanthranilate + 4 dioxygen | intracellular | 1.11.1.21, 1.11.1.6 | Cp31_0187 | -